AGORA2 Escherichia coli FDA504, a genome-scale metabolic model of Escherichia coli FDA504: subsystems with one or two reactions

Polycyclic aromatic hydrocarbon degradation
- 1-Hydroxy-2-naphthoate + 2 proton + Nicotinamide adenine dinucleotide - reduced + O2 => 1,2-Naphthalenediol + Carbon dioxide + Water + Nicotinamide adenine dinucleotide in the cytosol. Salicylate hydroxylase (EC 1.14.13.1), encoded by WP_000170147.1.
- proton + Nicotinamide adenine dinucleotide - reduced + O2 + Salicylic acid, o-Hydroxybenzoic acid => Catechol + Carbon dioxide + Water + Nicotinamide adenine dinucleotide in the cytosol. salicylate,NADH:oxygen oxidoreductase (1-hydroxylating, decarboxylating) (EC 1.14.13.1), encoded by WP_000170147.1.

Zeatin biosynthesis
- ATP + Dimethylallyl diphosphate + proton <=> Isopentenyladenosine-5-triphosphate + Diphosphate in the cytosol. 2-Isopentenyl-diphosphate:ATP delta2-isopentenyltransferase, encoded by BC21_RS05445 or WP_000764731.1.
- ADP + Dimethylallyl diphosphate + proton <=> Isopnetenyladenosine-5-diphosphate + Diphosphate in the cytosol. 2-Isopentenyl-diphosphate:ADP delta2-isopentenyltransferase, encoded by WP_000764731.1 or BC21_RS05445.

Toluene degradation
- (Hydroxymethylphenyl)succinyl-CoA + Nicotinamide adenine dinucleotide <=> Benzoylsuccinyl-CoA + proton + Nicotinamide adenine dinucleotide - reduced in the cytosol. (3S)-3-Hydroxyacyl-CoA:NAD+ oxidoreductase, encoded by BC21_RS02080 or BC21_RS09315.
- 4-Methylmuconolactone <=> 3-Methylmuconolactone in the cytosol. 4-Carboxymethyl-4-methylbut-2-en-1,4-olide methylmutase, encoded by WP_001295318.1.

Carbon fixation pathways in prokaryotes
- 3-hydroxypropanoyl-CoA(4-) <=> Water + acryloyl-CoA(4-) in the cytosol. 3-Hydroxypropionyl-CoA hydro-lyase, encoded by (BC21_RS09315 or BC21_RS02080) or (WP_001069467.1 or BC21_RS12330).

Glycine, serine and threonine metabolism
- 2-Aminobut-2-enoate + Water <=> 2-Oxobutanoate + Ammonium in the cytosol. 2-Aminobut-2-enoate aminohydrolase (spontaneous), encoded by BC21_RS11900.

Atrazine degradation
- Biuret + Water <=> Allophanate + Ammonium in the cytosol. biuret amidohydrolase, encoded by BC21_RS04990 or WP_000114984.1.
- Biuret + Water + proton <=> Carbon dioxide + Ammonium + Urea in the cytosol. Biuret amidohydrolase, encoded by BC21_RS04990 or WP_000114984.1.

Transport, extracellular
- Benzamide [extracellular space] <=> Benzamide [periplasm]. Benzamide diffusion extracellular to periplasm, no gene assigned.

C5-branched dibasic acid metabolism
- (3S)-Citryl-CoA <=> Acetyl-CoA + proton + Oxaloacetate in the cytosol. (3S)-citryl-CoA oxaloacetate-lyase (acetyl-CoA-forming), encoded by WP_000478717.1 or BC21_RS16840.

Oxidative phosphorylation
- 2 Ferrocytochrome C + Hydrogen peroxide + 2 proton => 2 Ferricytochrome c + 2 Water in the cytosol. Cytochrome c peroxidase (EC 1.11.1.5), encoded by WP_000784815.1.
- Water + Diphosphate => proton + 2 hydrogenphosphate in the cytosol. Inorganic Diphosphatase (EC 3.6.1.1), encoded by BC21_RS00180 or WP_000055075.1.

Steroid metabolism
- 25(S)-trihydroxycoprostanoyl-CoA + Nicotinamide adenine dinucleotide <=> 3a,7a-Dihydroxy-5b-24-oxocholestanoyl-CoA + proton + Nicotinamide adenine dinucleotide - reduced in the cytosol. 3alpha,7alpha,24-trihydroxy-5beta-cholestanoyl-CoA oxidoreductase (NAD), encoded by BC21_RS09315 or BC21_RS02080.
- 11-deoxycorticosterone <=> 20-Hydroxy-3-oxopregn-4-en-21-al in the cytosol. 11-Deoxycorticosterone ketol-isomerase, encoded by WP_001033899.1 or BC21_RS07305.

Biosynthesis of siderophore group nonribosomal peptides
- Water + Isochorismate => 2,3-Dihydro-2,3-dihydroxybenzoate + Pyruvate in the cytosol. isochorismatase (EC 3.3.2.1), encoded by BC21_RS20335 or WP_000891621.1.
- 2,3-Dihydro-2,3-dihydroxybenzoate + Nicotinamide adenine dinucleotide <=> 2,3-Dihydroxybenzoate + proton + Nicotinamide adenine dinucleotide - reduced in the cytosol. 2,3-dihydro-2,3-dihydroxybenzoate dehydrogenase (EC 1.3.1.28), encoded by BC21_RS20330.

Polyketide sugar unit biosynthesis
- CDP-4-dehydro-3-6-dideoxy-D-glucose + Water + Nicotinamide adenine dinucleotide <=> CDP-4-dehydro-6-deoxy-D-glucose + proton + Nicotinamide adenine dinucleotide - reduced in the cytosol. CDP-4-dehydro-3,6-dideoxy-D-glucose:NAD+ 3-oxydoreductase, encoded by WP_000667043.1 or WP_000643341.1.
- CDP-4-dehydro-3-6-dideoxy-D-glucose + Water + Nicotinamide adenine dinucleotide phosphate <=> CDP-4-dehydro-6-deoxy-D-glucose + proton + Nicotinamide adenine dinucleotide phosphate - reduced in the cytosol. CDP-4-dehydro-3,6-dideoxy-D-glucose:NADP+ 3-oxydoreductase, encoded by WP_000667043.1 or WP_000643341.1.

Nicotine degradation
- 2,3-Dimethylmalate <=> Propionate + Pyruvate in the cytosol. 2,3-Dimethylmalate pyruvate-lyase, encoded by WP_000640002.1.

Diterpenoid biosynthesis
- 2-Oxoglutarate + Gibberellin A9 + O2 <=> Carbon dioxide + Gibberellin A4 + Succinate in the cytosol. (Gibberellin-9),2-oxoglutarate:oxygen oxidoreductase (3beta-hydroxylating), encoded by WP_000004024.1.
- 2-Oxoglutarate + Gibberellin 20 + O2 => Carbon dioxide + Gibberellin 1 + Succinate in the cytosol. (Gibberellin-20),2-oxoglutarate:oxygen oxidoreductase (3beta-hydroxylating), encoded by WP_000004024.1.

Heparan sulfate degradation
- Water + Lactulose => D-Fructose + D-Galactose in the cytosol. B-galactosidase (Lactulose), encoded by 1005470.3.4044_12.peg or 1005470.3.618_12.peg.

tRNA Charging
- L-Glutamyl-tRNA(Glu) + proton + Nicotinamide adenine dinucleotide phosphate - reduced => L-Glutamate 1-semialdehyde + Nicotinamide adenine dinucleotide phosphate + tRNA (Glu) in the cytosol. glutamyl-tRNA reductase (EC 1.2.1.70), encoded by WP_001299679.1 or BC21_RS15845.
- ATP + L-glutamate + tRNA (Glu) => AMP + L-Glutamyl-tRNA(Glu) + Diphosphate in the cytosol. Glutamyl-tRNA synthetase (EC 6.1.1.17), encoded by BC21_RS09045.

Glycosphingolipid metabolism
- gibberellin A1(1-) + Water => GA2 + D-Galactose in the cytosol. Beta-Galactosidase (EC 3.2.1.23), encoded by WP_000177948.1 or BC21_RS21490.

Arachidonic acid metabolism
- 5(S)-HPETE(1-) + 2 Reduced glutathione => 5(S)-HETE + Oxidized glutathione + Water in the cytosol. Glutathione Peroxidase (EC 1.11.1.9), encoded by WP_001154193.1 or BC21_RS13005.

Bile acid synthesis
- 3a,7a-Dihydroxy-5b-24-oxocholestanoyl-CoA + Coenzyme A => chenodeoxycholoyl coenzyme a + Propanoyl-CoA in the cytosol. Propanoyl Coenzyme A C-Acyltransferase cytosolic, encoded by WP_001301800.1 or BC21_RS21500.
- Nicotinamide adenine dinucleotide + 5beta-cholestane-3alpha,7alpha,26-triol <=> proton + Nicotinamide adenine dinucleotide - reduced + 3alpha,7alpha-dihydroxy-5beta-cholestan-26-al in the cytosol. Alcohol Dehydrogenase Bile Acid Biosynthesis, encoded by BC21_RS14365 or BC21_RS21575 or BC21_RS03470 or BC21_RS00015 or BC21_RS15710.

Histone phosphorylation
- Protein serine <=> [Protein]-D-serine in the cytosol. [Protein]-L-serine epimerase, encoded by BC21_RS01465 or WP_000201819.1.
- ATP + Protein histidine => ADP + proton + Protein N-pros-phosphohistidine in the cytosol. ATP:protein-L-histidine N(pi)-phosphotransferase, encoded by WP_000095707.1 or BC21_RS05740 or BC21_RS09525.

Limonene and pinene degradation
- cis-2-Methyl-5-isopropylhexa-2,5-dienal + Water + Nicotinamide adenine dinucleotide <=> cis-2-Methyl-5-isopropylhexa-2,5-dienoic acid + 2 proton + Nicotinamide adenine dinucleotide - reduced in the cytosol. cis-2-Methyl-5-isopropylhexa-2,5-dienal dehydrogenase, encoded by WP_000799956.1 or BC21_RS04365.
- Water + Nicotinamide adenine dinucleotide + trans-2-Methyl-5-isopropylhexa-2,5-dienal <=> 2 proton + Nicotinamide adenine dinucleotide - reduced + trans-2-Methyl-5-isopropylhexa-2,5-dienoic acid in the cytosol. trans-2-Methyl-5-isopropylhexa-2,5-dienal dehydrogenase, encoded by BC21_RS04365 or WP_000799956.1.

D-Arginine and D-ornithine metabolism
- Ornithine <=> D-ornithinium(1+) in the cytosol. Ornithine racemase, encoded by BC21_RS09315 or BC21_RS02080.

Cyanoamino acid metabolism
- (Z)-Phenylacetaldehyde oxime <=> Benzyl cyanide + Water in the cytosol. (Z)-phenylacetaldehyde-oxime hydro-lyase, encoded by BC21_RS01045 or BC21_RS16035.

CoA catabolism
- Water + pantetheine => cysteaminium + (R)-Pantothenate in the cytosol. (R)-Pantetheine Amidohydrolase (EC 3.5.1.92), encoded by BC21_RS12845 or WP_000368529.1.
- N-[(R)-pantothenoyl]-L-cysteinate + ATP <=> N-((R)-4-Phosphopantothenoyl)-L-cysteine + ADP + proton in the cytosol. ATP:Pantothenate 4-Phosphotransferase (EC 2.7.1.33), encoded by BC21_RS01450.

Lipoate metabolism
- ATP + Lipoate <=> lipoyl-AMP(1-) + Diphosphate in the cytosol. RE1944 (EC 2.3.1.65), encoded by BC21_RS31000.

Isoquinoline alkaloid biosynthesis
- 1,2-Dehydroreticulinium + Nicotinamide adenine dinucleotide phosphate - reduced <=> Nicotinamide adenine dinucleotide phosphate + (R)-Reticuline in the cytosol. (R)-reticuline:NADP+ oxidoreductase, encoded by BC21_RS03850 or WP_001143832.1.
- S-Adenosyl-L-methionine + Phospholipid olefinic fatty acid <=> S-Adenosyl-L-homocysteine + proton + Phospholipid methylene fatty acid in the cytosol. S-Adenosyl-L-methionine:unsaturated-phospholipid methyltransferase, encoded by BC21_RS02135.

Carbon fixation in photosynthetic organisms
- Water + Sedoheptulose 1,7-bisphosphate => hydrogenphosphate + Sedoheptulose 7-phosphate in the cytosol. Sedoheptulose 1,7-bisphosphate 1-phosphohydrolase, encoded by BC21_RS11260.

Selenoamino acid metabolism
- Water + Se-Adenosylselenohomocysteine => Adenosine + Selenohomocysteine in the cytosol. Se-Adenosylselenohomocysteine Hydrolase (EC 3.3.1.1), encoded by WP_000891621.1.
- ATP + Water + Selenide => AMP + hydrogenphosphate + Selenophosphate in the cytosol. Selenophosphate Synthase (EC 2.7.9.3), encoded by BC21_RS12750 or (WP_001302096.1 or WP_000371930.1).